BU_carveme_hom (zimmmermann-kogadeeva-group/GEMsembler), a genome-scale metabolic model of an organism or community that the file does not name: subsystems with one or two reactions
The model file names no subsystems; reactions are grouped by the subsystem or pathway that their identifiers have in BiGG, VMH, KEGG or MetaCyc, so a group may be only a fragment of its pathway.

1 2 Propanediol Catabolism
- (R)-Propane-1,2-diol -> H2O + Propanal in the cytosol. R Propane 1 2 diol dehydratase, no gene assigned.

Alternate Carbon
- H+ + L-Lactaldehyde + NADPH <-> 1,3-Propanediol + NADP+ in the cytosol. 1,3-propanediol dehydrogenase, encoded by WP_005826754.1.

Pantothenate and CoA biosynthesis
- 2-Dehydropantoate <-> 3-Methyl-2-oxobutanoate + Formaldehyde in the cytosol. 2-dehydropantoate formaldehyde-lyase (3-methyl-2-oxobutanoate-forming) (EC 2.1.2.11, 4.1.2.12), encoded by WP_034523185.1.

Ubiquinone and other terpenoid-quinone biosynthesis
- 2-Oxoglutarate + H+ + Isochorismate <-> 2-Succinyl-6-hydroxy-2,4-cyclohexadiene-1-carboxylate + CO2 + Pyruvate in the cytosol. 2 succinyl 6 hydroxy 2 4 cyclohexadiene 1 carboxylate synthase (EC 2.2.1.9, 2.5.1.64, 4.1.1.71, 4.1.3.-, 4.2.99.20), encoded by WP_005829203.1.

Cofactor and Prosthetic Group Biosynthesis, Thiamine Metabolism
- 4-Hydroxy-benzyl alcohol + NAD+ <-> 4-Hydroxybenzaldehyde + H+ + NADH in the cytosol. 4 hydroxy benzyl alcohol dehydrogenase, no gene assigned.

PHB byosynthesis
- Acetoacetyl-CoA + H+ + NADPH <-> (R)-3-Hydroxybutyryl-CoA + NADP+ in the cytosol. Acetoacetyl CoA reductase (EC 1.1.1.36), no gene assigned.

Pentose and glucuronate interconversions
- Alpha-L-Arabinan (3 subunits) + 2 H2O -> 3 L-Arabinose in the extracellular space. Alpha-N-arabinofuranosidase, encoded by WP_005830127.1.

Aminosugars metabolism
- N-Acetyl-D-glucosamine 6-phosphate <-> N-Acetyl-D-glucosamine 1-phosphate in the cytosol. Phosphoacetylglucosamine mutase (EC 5.4.2.3), no gene assigned.

Propanoate metabolism
- ATP + CoA + Propionate (n-C3:0) -> AMP + Propanoyl-CoA + Diphosphate in the cytosol. Acetyl-CoA synthase (propionate) (EC 6.2.1.17), encoded by WP_005825134.1.
- ATP + Bicarbonate + Propanoyl-CoA -> ADP + H+ + (S)-Methylmalonyl-CoA + Phosphate in the cytosol. Propionyl-CoA carboxylase (EC 6.4.1.3), encoded by WP_005826784.1 or WP_005829355.1.

Nucleotides
- DAMP + DATP <-> 2 DADP in the cytosol. Adenylate kinase (d form), encoded by WP_005823672.1.
- ATP + H+ + Sulfate -> Adenosine 5'-phosphosulfate + Diphosphate in the cytosol. Sulfate adenylyltransferase (EC 2.7.7.4), encoded by WP_005826559.1 or (WP_005826555.1 and WP_005826557.1).

Vitamins & Cofactor Biosynthesis
- Adenosyl cobinamide + H2O <-> Adenosyl-cobyric acid + 1-Aminopropan-2-ol in the cytosol. MNXR85327 (EC 3.5.1.90), no gene assigned.

aminophosphonate metabolism
- 2-Aminoethylphosphonate + Pyruvate -> Phosphonoacetaldehyde + L-Alanine + H+ in the cytosol. 2 aminoethylphosphonate pyruvate transaminase (EC 2.6.1.37), encoded by WP_034526107.1.
- Phosphonoacetaldehyde + H2O -> Acetaldehyde + Phosphate in the cytosol. Phosphonoacetaldehyde hydrolase (EC 3.11.1.1), encoded by WP_034526107.1.

Coenzymes and prosthetic groups
- 5-amino-1-(5-phospho-D-ribosyl)imidazole + H2O -> 4-Amino-5-hydroxymethyl-2-methylpyrimidine + Glycolaldehyde + 0.5 O2 + Phosphate in the cytosol. 4 amino 5 hydroxymethyl 2 methylpyrimidine synthetase, encoded by WP_005825547.1 or WP_005826854.1.

IMP Biosynthesis
- 5-amino-1-(5-phospho-D-ribosyl)imidazole + CO2 <-> 5-amino-1-(5-phospho-D-ribosyl)imidazole-4-carboxylate + H+ in the cytosol. Phosphoribosylaminoimidazole carboxylase (EC 4.1.1.21), encoded by WP_005830568.1.

Glycerolipid metabolism
- D-Glyceraldehyde + H+ + NADPH <-> Glycerol + NADP+ in the cytosol. Alcohol dehydrogenase  glycerol  NADP (EC 1.1.1.2, 1.1.1.21, 1.1.1.372, 1.1.1.72), no gene assigned.

Redox Metabolism
- Formaldehyde + H2O + NAD+ -> Formate + 2 H+ + NADH in the cytosol. Aldehyde dehydrogenase  formaldehyde  NAD (EC 1.2.1.46), encoded by WP_005831853.1.
- 6 Reduced ferredoxin + 8 H+ + Sulfite -> 6 Oxidized ferredoxin + 3 H2O + Hydrogen sulfide in the cytosol. MNXR84814, no gene assigned.

Phenylalanine, tyrosine and tryptophan biosynthesis
- Chorismate + Ammonium -> Anthranilate + H2O + H+ + Pyruvate in the cytosol. Anthranilate synthase 2 (EC 4.1.3.27), encoded by WP_034525535.1 or (WP_005827523.1 and WP_034525535.1).
- L-Arogenate -> CO2 + H2O + L-Phenylalanine in the cytosol. L-Arogenate hydro-lyase (EC 4.2.1.51, 4.2.1.91), encoded by WP_005830004.1.

Cofactor and Prosthetic Group Biosynthesis, Pantothenate and CoA Biosynthesis
- ATP + H+ + Pantetheine 4'-phosphate -> Dephospho-CoA + Diphosphate in the cytosol. ATP:pantetheine-4'-phosphate adenylyltransferase (EC 2.7.7.3), encoded by WP_005830918.1.

Sulfur metabolism
- Adenosine 5'-phosphosulfate + Reduced thioredoxin -> AMP + 2 H+ + Sulfite + Oxidized thioredoxin in the cytosol. Adenosine 5'-phosphosulfate reductase; (EC 1.8.4.10), encoded by WP_005824191.1.
- 2 H+ [periplasm] + 3 Menaquinol 8 [cytosol] + Sulfite [periplasm] -> 3 H2O [periplasm] + Hydrogen sulfide [periplasm] + 3 Menaquinone 8 [cytosol]. Sulfite reductase (menaquinol) periplasmic, encoded by WP_005831487.1.

Alanine, aspartate and glutamate metabolism
- L-Aspartate + H+ -> L-Alanine + CO2 in the cytosol. Aspartate 4-decarboxylase (EC 4.1.1.12), encoded by WP_034525513.1.
- Pyruvate + L-Serine -> L-Alanine + Hydroxypyruvate in the cytosol. Serine-pyruvate aminotransferase (EC 2.6.1.51), encoded by WP_005829465.1.

Nicotinate and nicotinamide metabolism
- L-Aspartate + NAD+ -> 2 H+ + Iminoaspartate + NADH in the cytosol. L-aspartate oxidase (EC 1.4.1.21), encoded by WP_005825234.1.
- H+ + Nicotinate + 5-Phospho-alpha-D-ribose 1-diphosphate <-> Nicotinate D-ribonucleotide + Diphosphate in the cytosol. NAPRTase (rev) (EC 2.4.2.11), encoded by WP_005829296.1.

Cell Envelope Biosynthesis, Cellulose Metabolism
- Cellobiose + H2O -> 2 D-Glucose in the periplasm. Beta glucosidase  periplasmic, encoded by WP_005830329.1.

Cellulose Metabolism
- Cellobiose + Phosphate <-> D-Glucose 1-phosphate + D-Glucose in the cytosol. Cellobiose phosphorylase (EC 2.4.1.20), encoded by WP_005825037.1.

Fatty acid biosynthesis
- 2 H+ + 2 NADPH + 2 O2 + Phosphatidylglycerol (dihexadecanoyl, n-C16:0) -> 4 H2O + 2 NADP+ + Phosphatidylglycerol (dihexadec-9-enoyl, n-C16:1) in the cytosol. PG160 desaturase  pg C160  pg C161d9, no gene assigned.

Lysine biosynthesis
- 2,3-Dihydrodipicolinate + H+ + NADH -> NAD+ + 2,3,4,5-Tetrahydrodipicolinate in the cytosol. Dihydrodipicolinate reductase (NADH) reversible (EC 1.3.1.26), encoded by WP_005826055.1.

Pyrimidine catabolism
- 5,6-dihydrouracil + H2O -> N-Carbamoyl-beta-alanine + H+ in the cytosol. Dihydropyrimidinase (5,6-dihydrouracil) (EC 3.5.2.2), no gene assigned.

Energy Metabolism
- FADH2 + Menaquinone 8 -> FAD + Menaquinol 8 in the cytosol. Menaquinone:FAD oxidoreductase, encoded by WP_005826260.1.

Phosphate and sulfur
- Flavin mononucleotide reduced C17H21N4O9P + Methanesulfonate + O2 -> Formaldehyde + FMN C17H19N4O9P + H2O + H+ + Sulfite in the cytosol. FmnRD dependent monooxygenase  methanesulfonate, no gene assigned.

One carbon pool by folate
- N1-(5-Phospho-D-ribosyl)glycinamide + H2O + 5,10-Methenyltetrahydrofolate -> N2-Formyl-N1-(5-phospho-D-ribosyl)glycinamide + 2 H+ + 5,6,7,8-Tetrahydrofolate in the cytosol. FGFT_1, encoded by WP_008662068.1.
- S Aminomethyldihydrolipoylprotein CH6NS2X + 5,6,7,8-Tetrahydrofolate -> Dihydrolipolprotein H2S2X + 5,10-Methylenetetrahydrofolate + Ammonium in the cytosol. Glycine cleavage complex (EC 2.1.2.10), encoded by WP_005826806.1.

Membrane bioenergetics
- FMN C17H19N4O9P + H+ + NADPH -> Flavin mononucleotide reduced C17H21N4O9P + NADP+ in the cytosol. FMN reductase  NADPH dependent, encoded by WP_044468986.1.

Vitamin B12 and protoheme metabolism
- Adenosyl cobinamide + GTP <-> Adenosyl cobinamide phosphate + GDP + H+ in the cytosol. GDOCBIK, encoded by WP_005829269.1.

Glucan Metabolism
- Beta-1,3/1,4-glucan (Barley, n=4, Glc beta1->3,4 Glc) + 3 H2O -> 4 D-Glucose in the cytosol. Glucan hydrolysis by beta-1,4- and beta-1,3 glucosidase, encoded by WP_005823638.1 or WP_005824986.1 or WP_005826833.1.
- Beta-1,3/1,4-glucan (Barley, n=6, Glc beta1->3,4 Glc) + 5 H2O -> 6 D-Glucose in the cytosol. Glucan hydrolysis by beta-1,4- and beta-1,3 glucosidase, encoded by WP_005823638.1 or WP_005824986.1 or WP_005826833.1.

Putative Transporters
- 4-Aminobutanoate [cytosol] + L-Glutamate [extracellular space] <-> 4-Aminobutanoate [extracellular space] + L-Glutamate [cytosol]. 4-aminobutyrate/glutamate antiport, encoded by WP_005831203.1.

Photorespiration/Glyoxylate Degredation
- Glyoxylate + H+ + NADH + Ammonium -> Glycine + H2O + NAD+ in the cytosol. Gylcine dehydrogenase (deamidating), encoded by WP_005831193.1.

Carbohydrate Metabolism
- Alpha D-glucose <-> D-Glucose in the cytosol. Aldose 1-epimerase (EC 5.1.3.3), encoded by WP_005829656.1.
- ATP + D-Ribose -> ADP + Alpha-D-Ribose 5-phosphate + H+ in the cytosol. Ribokinase reversible, encoded by WP_005826122.1.

Nitrite metabolism
- 2 H+ + Hydroxylamine + NADH <-> H2O + NAD+ + Ammonium in the cytosol. Hydroxylamine reductase (EC 1.7.1.10, 1.7.99.1), encoded by WP_034526125.1.

Sulfite metabolism
- Mercaptopyruvate + Sulfite -> Pyruvate + Thiosulfate in the cytosol. 3-Mercaptopyruvate:Cyanide Sulfurtransferase, no gene assigned.

Fatty acid elongation
- Acetyl-CoA + 20 H+ + 7 Malonyl CoA + 14 NADPH -> 7 CO2 + 8 CoA + 6 H2O + Hexadecanoate (n-C16:0) + 14 NADP+ in the cytosol. B-ketoacyl synthetase (palmitate, n-C16:0) (EC 2.3.1.41, 2.3.1.85), encoded by WP_005825984.1 or (WP_005825542.1 and WP_005825984.1 and WP_005828602.1).

Carbohydrates and related molecules
- Alpha L Arabinan + 3 H2O -> 3 L-Arabinose in the extracellular space. Alpha N arabinofuranosidase, encoded by WP_034525510.1.

Respiratory chain
- D-Lactate + Menaquinone 6 -> Menaquinol 6 + Pyruvate in the cytosol. LDH D1, encoded by WP_005831228.1.
- 3 H+ [cytosol] + Menaquinone 6 [cytosol] + NADPH [cytosol] -> 2 H+ [extracellular space] + Menaquinol 6 [cytosol] + NADP+ [cytosol]. NDH 1, encoded by WP_005823959.1 and WP_005823970.1.

Laminarine Metabolism
- H2O + Laminaribiose -> 2 D-Glucose in the cytosol. Laminaribiase, encoded by WP_005823638.1 or WP_005824986.1.

Polyprenyl Metabolism
- 2-C-methyl-D-erythritol 2,4-cyclodiphosphate + H+ -> 1-hydroxy-2-methyl-2-(E)-butenyl 4-diphosphate + H2O in the cytosol. 2C-methyl-D-erythritol 2,4 cyclodiphosphate dehydratase, no gene assigned.

Cofactor and Prosthetic Group Biosynthesis, Terpenoid backbone biosynthesis
- 2-C-methyl-D-erythritol 4-phosphate + CTP + H+ -> 4-(cytidine 5'-diphospho)-2-C-methyl-D-erythritol + Diphosphate in the cytosol. 2-C-methyl-D-erythritol 4-phosphate cytidylyltransferase, encoded by WP_005827593.1.

Cofactor biosynthesis: Folate biosynthesis
- 2 H+ + 5,10-Methylenetetrahydrofolate + NADPH -> 5-Methyltetrahydrofolate + NADP+ in the cytosol. 5, 10 methylenetetrahydrofolate reductase NADPH (EC 1.5.1.20), encoded by WP_008665978.1.

Channel-type facilitator
- Nitrite [cytosol] <-> Nitrite [extracellular space]. Nitrite transport, extracellular, no gene assigned.
- Zinc [extracellular space] -> Zinc [cytosol]. Cation Diffusion Facilitator (Cdf) Tcdb:2.A.4.2.3, encoded by WP_005834540.1 or WP_009036622.1 or WP_034523299.1.

Other
- H+ + Ammonia <-> Ammonium in the cytosol. Ammomnium proton dissociation, spontaneous (no gene).

Biomass and maintenance functions
- ATP + H2O -> ADP + H+ + Phosphate in the cytosol. Nucleoside-triphosphatase (ATP) (EC 3.6.1.15, 3.6.1.3, 3.6.1.5, 3.6.1.8, 3.6.3.1, 3.6.3.10, 3.6.3.11, 3.6.3.12, 3.6.3.14, 3.6.3.15, 3.6.3.16, 3.6.3.17, 3.6.3.18, 3.6.3.19, 3.6.3.2, 3.6.3.20, 3.6.3.21, 3.6.3.22, 3.6.3.23, 3.6.3.24, 3.6.3.25, 3.6.3.26, 3.6.3.27, 3.6.3.28, 3.6.3.29, 3.6.3.3, 3.6.3.30, 3.6.3.31, 3.6.3.32, 3.6.3.33, 3.6.3.34, 3.6.3.35, 3.6.3.36, 3.6.3.37, 3.6.3.38, 3.6.3.39, 3.6.3.4, 3.6.3.40, 3.6.3.41, 3.6.3.42, 3.6.3.43, 3.6.3.44, 3.6.3.46, 3.6.3.47, 3.6.3.48, 3.6.3.49, 3.6.3.5, 3.6.3.50, 3.6.3.51, 3.6.3.52, 3.6.3.53, 3.6.3.54, 3.6.3.6, 3.6.3.7, 3.6.3.8, 3.6.3.9, 3.6.4.1, 3.6.4.10, 3.6.4.11, 3.6.4.12, 3.6.4.13, 3.6.4.2, 3.6.4.3, 3.6.4.4, 3.6.4.5, 3.6.4.6, 3.6.4.7, 3.6.4.8, 3.6.4.9), encoded by WP_005824247.1 or WP_005831748.1.
- ATP + H2O -> ADP + H+ + Phosphate in the cytosol. ATP maintenance requirement (EC 3.6.1.15, 3.6.1.3, 3.6.1.5), no gene assigned.

Transport, ABC system
- ATP [cytosol] + H2O [cytosol] + Phenylacetaldehyde [periplasm] -> ADP [cytosol] + H+ [cytosol] + Phenylacetaldehyde [cytosol] + Phosphate [cytosol]. Phenylacetaldehyde transport via ABC system  periplasm, encoded by WP_050758065.1.

Gluconeogenesis
- H+ + Lipoamide + Pyruvate -> S-Acetyldihydrolipoamide + CO2 in the cytosol. Pyruvate dehydrogenase (lipoamide) (EC 1.2.4.1), no gene assigned.
- S-Acetyldihydrolipoamide + CoA <-> Acetyl-CoA + Dihydrolipoamide in the cytosol. Pyruvate dehydrogenase (dihydrolipoamide) reversible (EC 2.3.1.12, 2.3.1.168), no gene assigned.

Vitamin B6 metabolism
- Pyridoxamine + Pyruvate <-> L-Alanine + Pyridoxal in the cytosol. Pyridoxamine-pyruvic transaminase, no gene assigned.
- O2 + Pyridoxine -> Hydrogen peroxide + Pyridoxal in the cytosol. Pyridoxine oxidase (EC 1.1.3.12, 1.4.3.5), encoded by WP_005828057.1.

Aromatic Compounds Degradation, Phenylacetyl CoA Catabolom
- H2O + Phenethylamine + Pyrroloquinoline-quinone -> Ammonium + Phenylacetaldehyde + Reduced pyrroloquinoline-quinone in the periplasm. Phenethylamine pqq  oxidoreductase  deaminating, encoded by WP_005829655.1.

CoA Biosynthesis
- D-4'-Phosphopantothenate + ATP + L-Cysteine -> N-((R)-4-Phosphopantothenoyl)-L-cysteine + AMP + H+ + Diphosphate in the cytosol. 4'-Phosphopantothenate:L-cysteine ligase (EC 6.3.2.5), encoded by WP_005831384.1.

Translation
- Alpha-D-Ribose 5-phosphate + Uracil -> H2O + Pseudouridine 5 phosphate in the cytosol. Pseudouridylate synthase, no gene assigned.

Pyridoxine Metabolism
- 2 Hydrogen peroxide + Pyridoxamine -> 2 H2O + Ammonium + 0.5 O2 + Pyridoxal in the cytosol. Pyridoxal oxidase (EC 1.4.3.5), encoded by WP_005828057.1.

Raffinose Metabolism
- H2O + Raffinose -> D-Fructose + Melibiose in the cytosol. Raffinose hydrolyzing enzyme (EC 3.2.1.26), encoded by WP_005826278.1.

ROS Detoxification
- 2 H+ + 2 Superoxide anion -> Hydrogen peroxide + O2 in the cytosol. Superoxide dismutase (EC 1.15.1.1), encoded by WP_005828364.1.

Glycogen and sucrose metabolism
- D-Fructose 6-phosphate + UDPglucose -> H+ + Sucrose 6-phosphate + UDP in the cytosol. Sucrose phosphate synthase (EC 2.4.1.14), encoded by WP_005830834.1.

Thiamine metabolism
- ATP + Thiamin -> AMP + H+ + Thiamine diphosphate in the cytosol. Thiamine diphosphokinase (EC 2.7.6.2), encoded by WP_005828487.1.

Aminosugar metabolism
- H2O + UDP-N-acetyl-D-glucosamine <-> N-Acetyl-D-mannosamine + H+ + UDP in the cytosol. UDP-N-acetyl-D-glucosamine 2-epimerase (Hydrolysis) (EC 3.2.1.183, 5.1.3.14, 5.1.3.7), encoded by WP_005827039.1 or WP_005831231.1.
- UDP-N-acetyl-D-glucosamine <-> UDP-N-acetyl-D-galactosamine in the cytosol. UDP-N-acetylglucosamine 4-epimerase (EC 5.1.3.2, 5.1.3.7), encoded by WP_005829134.1.

Cell Wall/Membrane/Envelope Metabolism
- Phosphoenolpyruvate + UDP-N-acetyl-D-glucosamine -> Phosphate + UDP-N-acetyl-3-O-(1-carboxyvinyl)-D-glucosamine in the cytosol. UDP-N-acetylglucosamine 1-carboxyvinyltransferase, encoded by WP_005826979.1.